Caenorhabditis_elegans_metabolic_network_model_iCEL1273 (ImNotaGit/MTA): beta-Alanine metabolism
Organism: Caenorhabditis elegans
8 reactions and 9 genes.

1. 3-Hydroxypropionyl-CoA hydro-lyase (RM03045)
   H2O + Propenoyl-CoA <-> 3-Hydroxypropionyl-CoA  (mitochondria)
   Genes: (ech-6 or ech-7) or (ech-1.2 or ech-1.1) or ech-3

2. 3-Hydroxypropionyl-CoA hydrolase (RM03158)
   3-Hydroxypropionyl-CoA + H2O -> 3-Hydroxypropanoate + CoA + H+  (mitochondria)
   Genes: hach-1

3. 3-hydroxypropionate dehydrogenase (RM01608)
   3-Hydroxypropanoate + NAD+ <-> H+ + Malonate semialdehyde + NADH  (mitochondria)
   Genes: unknown gene

4. 3-Oxopropanoate:NAD+ oxidoreductase (decarboxylating, CoA-acetylating) (RM00705)
   CoA + Malonate semialdehyde + NAD+ -> Acetyl-CoA + CO2 + NADH  (mitochondria)
   Genes: alh-8

5. 3-Oxopropanoate:NADP+ oxidoreductase (decarboxylating, CoA-acetylating) (RM00706)
   CoA + Malonate semialdehyde + NADP+ -> Acetyl-CoA + CO2 + NADPH  (mitochondria)
   Genes: alh-8

6. beta-alanine:2-oxoglutarate aminotransferase (RM00908)
   2-Oxoglutarate + beta-Alanine <-> L-Glutamate + Malonate semialdehyde  (mitochondria)
   Genes: gta-1

7. L-aspartate 1-carboxy-lyase (beta-alanine-forming) (RC00489)
   L-Aspartate + H+ -> beta-Alanine + CO2  (cytosol)
   Genes: unc-25

8. L-aspartate 1-carboxy-lyase (beta-alanine-forming) (RM00489)
   L-Aspartate + H+ -> beta-Alanine + CO2  (mitochondria)
   Genes: unc-25

Genes: alh-8, gta-1, ech-6, ech-7, ech-1.2, ech-1.1, ech-3, unc-25, hach-1